Seed224308_1_SEED_model: B. subtilis (wbryant/incognito): Pyrimidine metabolism
Organism: an organism or community that the file does not name
59 reactions and 46 genes.
The model file names no subsystems; reactions are grouped by the subsystem or pathway that their identifiers have in BiGG, VMH, KEGG or MetaCyc, so a group may be only a fragment of its pathway.

reaction | equation | compartment | EC | gene rule | PMID
Cytidine-5'-monophosphate phosphohydrolase | H2O + CMP → Cytidine + H+ + Phosphate | cytosol | 3.1.3.5 | Bsu3234 or Bsu0784 | -
dGTP:cytidine 5'-phosphotransferase | dGTP + Cytidine ⇌ dGDP + CMP | cytosol | 2.7.1.48 | Bsu2729 | -
dGTP:uridine 5'-phosphotransferase | dGTP + Uridine ⇌ UMP + dGDP | cytosol | 2.7.1.48 | Bsu2729 | -
GTP:uridine 5'-phosphotransferase | Uridine + GTP ⇌ UMP + GDP | cytosol | 2.7.1.48 | Bsu2729 | -
ATP:uridine 5'-phosphotransferase | Uridine + ATP ⇌ UMP + ADP | cytosol | 2.7.1.48 | Bsu2729 | -
dTTP:uridine 5'-phosphotransferase | TTP + Uridine ⇌ UMP + dTDP | cytosol | 2.7.1.48 | Bsu2729 | -
ATP:nucleoside-phosphate phosphotransferase | UMP + ATP ⇌ UDP + ADP | cytosol | 2.7.4.14 | Bsu1652 | -
dATP:uridine 5'-phosphotransferase | Uridine + dATP ⇌ UMP + dADP | cytosol | 2.7.1.48 | Bsu2729 | -
dUTP:uridine 5'-phosphotransferase | dUTP + Uridine ⇌ UMP + dUDP | cytosol | 2.7.1.48 | Bsu2729 | -
UTP:uridine 5'-phosphotransferase | Uridine + UTP ⇌ UMP + UDP | cytosol | 2.7.1.48 | Bsu2729 | -
ITP:uridine 5'-phosphotransferase | Uridine + ITP ⇌ UMP + IDP | cytosol | 2.7.1.48 | Bsu2729 | -
ITP:cytidine 5'-phosphotransferase | Cytidine + ITP ⇌ IDP + CMP | cytosol | 2.7.1.48 | Bsu2288 | -
Uridine 5'-monophosphate phosphohydrolase | UMP + H2O → Uridine + H+ + Phosphate | cytosol | 3.1.3.5 | Bsu3234 or Bsu0784 | -
Uridine:orthophosphate ribosyltransferase | Uridine + H+ + Phosphate ⇌ Ribose 1-phosphate + Uracil | cytosol | 2.4.2.2 | Bsu3936 | -
deoxyuridine:orthophosphate 2-deoxy-D-ribosyltransferase | Deoxyuridine + H+ + Phosphate ⇌ Uracil + deoxyribose-1-phosphate | cytosol | 2.4.2.4 | Bsu1962 or Bsu2348 or Bsu3936 | -
Uracil hydro-lyase (adding D-ribose 5-phosphate) | Uracil + ribose-5-phosphate ⇌ H2O + Pseudouridine 5'-phosphate | cytosol | 4.2.1.70 | (Bsu0148 and Bsu1667) or (Bsu1548 and Bsu2315 and 0000000.0.peg.3006 and Bsu2999) | -
UMP:pyrophosphate phosphoribosyltransferase | Uracil + PRPP → UMP + PPi | cytosol | 2.4.2.9 | Bsu1549 | -
dCTP:uridine 5'-phosphotransferase | Uridine + dCTP ⇌ UMP + dCDP | cytosol | 2.7.1.48 | Bsu2729 | -
dCTP:cytidine 5'-phosphotransferase | Cytidine + dCTP ⇌ dCDP + CMP | cytosol | 2.7.1.48 | Bsu2729 | -
ATP:CMP phosphotransferase | ATP + dCMP ⇌ dCDP + ADP | cytosol | 2.7.4.14 | Bsu2288 | -
ATP:nucleoside-diphosphate phosphatransferase | ATP + dCDP ⇌ dCTP + ADP | cytosol | 2.7.4.6 | Bsu2272 | -
Cytidine:orthophosphate alpha-D-ribosyltransferase | Cytidine + H+ + Phosphate ⇌ Ribose 1-phosphate + Cytosine | cytosol | 2.4.2.2 | Bsu3936 | -
ATP:dTMP phosphotransferase | ATP + dUMP ⇌ dUDP + ADP | cytosol | 2.7.4.9 | Bsu1652 | -
ATP:nucleoside-diphosphate phosphatransferase | ATP + dUDP ⇌ dUTP + ADP | cytosol | 2.7.4.6 | Bsu2272 | -
dUTP nucleotidohydrolase | dUTP + H2O → PPi + dUMP | cytosol | 3.6.1.23 | Bsu1767 or Bsu2001 | -
5'-nucleotidase (dUMP) | H2O + dUMP → Deoxyuridine + H+ + Phosphate | cytosol | 3.1.3.5 | Bsu3234 or Bsu0733 or Bsu0784 | -
ATP:deoxyuridine 5'-phosphotransferase | Deoxyuridine + ATP ⇌ dUMP + ADP | cytosol | 2.7.1.21 | Bsu3704 | -
5-Methylenetetrahydrofolate dUMP C-methyltransferase | dUMP + 5-10-Methylenetetrahydrofolate → Dihydrofolate + dTMP | cytosol | 2.1.1.45 | Bsu1769 or Bsu2183 | -
Thymidylate 5'-phosphohydrolase | H2O + dTMP → H+ + Thymidine + Phosphate | cytosol | 3.1.3.5 | Bsu3234 or Bsu0784 | -
ATP:thymidine 5'-phosphotransferase | ATP + Thymidine ⇌ dTMP + ADP | cytosol | 2.7.1.21 | Bsu3704 | -
ATP:dTMP phosphotransferase | ATP + dTMP ⇌ dTDP + ADP | cytosol | 2.7.4.9 | Bsu0028 | -
dTTP:cytidine 5'-phosphotransferase | Cytidine + TTP ⇌ dTDP + CMP | cytosol | 2.7.1.48 | Bsu2729 | -
ATP:nucleoside-diphosphate phosphatransferase | ATP + dTDP ⇌ TTP + ADP | cytosol | 2.7.4.6 | Bsu2272 | -
dUTP:cytidine 5'-phosphotransferase | dUTP + Cytidine ⇌ dUDP + CMP | cytosol | 2.7.1.48 | Bsu2729 | -
dATP:cytidine 5'-phosphotransferase | Cytidine + dATP ⇌ dADP + CMP | cytosol | 2.7.1.48 | Bsu2729 | -
ATP:cytidine 5'-phosphotransferase | Cytidine + ATP ⇌ ADP + CMP | cytosol | 2.7.1.48 | Bsu2729 | -
UTP:cytidine 5'-phosphotransferase | Cytidine + UTP ⇌ UDP + CMP | cytosol | 2.7.1.48 | Bsu2729 | -
Cytidine aminohydrolase | Cytidine + H+ + H2O → Uridine + NH3 | cytosol | 3.5.4.5 | Bsu2526 | -
GTP:cytidine 5'-phosphotransferase | Cytidine + GTP ⇌ CMP + GDP | cytosol | 2.7.1.48 | Bsu2729 | -
(S)-Dihydroorotate:oxygen oxidoreductase | S-Dihydroorotate + O2 → Orotate + H2O2 | cytosol | 1.3.99.11 | Bsu1555 and Bsu1556 | -
Orotidine-5'-phosphate:pyrophosphate phosphoribosyltransferase | Orotate + PRPP → PPi + Orotidylic acid | cytosol | 2.4.2.10 | Bsu1558 | -
Orotidine-5'-phosphate carboxy-lyase | H+ + Orotidylic acid → UMP + CO2 | cytosol | 4.1.1.23 | Bsu1557 | -
dCMP aminohydrolase | H+ + dCMP + H2O → NH3 + dUMP | cytosol | 3.5.4.12 | Bsu2554 | -
Carbon-dioxide:L-glutamine amido-ligase (ADP-forming, | 2 ATP + H2O + L-Glutamine + H2CO3 → H+ + Phosphate + Carbamoylphosphate + L-Glutamate + 2 ADP | cytosol | 6.3.5.5 | (Bsu1124 and Bsu1125) or (Bsu1553 and Bsu1554) | -
Carbamoyl-phosphate:L-aspartate carbamoyltransferase | L-Aspartate + Carbamoylphosphate → 2 H+ + Phosphate + N-Carbamoyl-L-aspartate | cytosol | 2.1.3.2 | Bsu1551 | -
(S)-Dihydroorotate amidohydrolase | H2O + S-Dihydroorotate ⇌ H+ + N-Carbamoyl-L-aspartate | cytosol | 3.5.2.3 | Bsu1552 | -
ATP:nucleoside-diphosphate phosphatransferase | ATP + UDP ⇌ UTP + ADP | cytosol | 2.7.4.6 | Bsu2272 | -
UTP:ammonia ligase(ADP-forming) | ATP + H2O + UTP + L-Glutamine → 2 H+ + Phosphate + L-Glutamate + ADP + CTP | cytosol | 6.3.4.2 | Bsu3713 | -
UTP:ammonia ligase(ADP-forming) | ATP + NH3 + UTP ⇌ 2 H+ + Phosphate + ADP + CTP | cytosol | 6.3.4.2 | Bsu3713 | -
ATP:nucleoside-diphosphate phosphatransferase | ATP + CDP ⇌ ADP + CTP | cytosol | 2.7.4.6 | Bsu2272 | -
2',3'-Cyclic CMP 3'-nucleotidohydrolase | 2',3'-Cyclic CMP + H2O → 3'-CMP | cytosol | 3.1.4.16 | Bsu0784 | -
UDPglucose pyrophosphohydrolase | H2O + UDP-glucose → UMP + Glucose-1-phosphate | cytosol | 3.6.1.45 | Bsu3234 | -
2'-Deoxycytidine 5'-monophosphate phosphohydrolase | dCMP + H2O → H+ + Phosphate + Deoxycytidine | cytosol | 3.1.3.5 | Bsu3234 or Bsu0784 | -
Deoxycytidine aminohydrolase | H+ + H2O + Deoxycytidine → Deoxyuridine + NH3 | cytosol | 3.5.4.5 | Bsu2526 | -
ATP:CMP phosphotransferase | ATP + CMP ⇌ CDP + ADP | cytosol | 2.7.4.14 | Bsu2288 | -
2'-Deoxycytidine diphosphate:oxidized-thioredoxin 2'-oxidoreductase | CDP + trdrd → trdox + H2O + dCDP | cytosol | 1.17.4.1 | (Bsu1738 and Bsu1739 and Bsu1740) or (Bsu2004 and Bsu2005 and Bsu2006 and Bsu2007) | -
TRDR | trdox + H+ + NADPH ⇌ NADP + trdrd | cytosol | 1.8.1.9 | Bsu3208 or Bsu0328 or Bsu3476 | -
2'-Deoxyuridine 5'-diphosphate:oxidized-thioredoxin | UDP + trdrd → trdox + H2O + dUDP | cytosol | 1.17.4.1 | (Bsu1738 and Bsu1739 and Bsu1740) or (Bsu2004 and Bsu2005 and Bsu2006 and Bsu2007) | -
2',3'-Cyclic UMP 3'-nucleotidohydrolase | H2O + 2',3'-Cyclic UMP → 3'-UMP | cytosol | 3.1.4.16 | Bsu0784 | -